AGORA2 Escherichia coli KTE229: Plant polysaccharide degradation
Organism: Escherichia coli KTE229
5 reactions and 4 genes.

1. UDP-apiose:apigenin 7-O-beta-D-glucoside 2-O-beta-D-apiofuranosyltransferase (ABGAFT)
   Apigenin 7-O-beta-D-glucoside + UDP-apiose <=> Apigenin 7-O-[beta-D-apiosyl-(1->2)-beta-D-glucoside] + proton + UDP  (cytosol)
   Genes: A17W_RS04935

2. ATP:L-arabinose 1-phosphotransferase (ARABPT)
   L-arabinose + ATP <=> ADP + beta-L-Arabinose 1-phosphate  (cytosol)
   Genes: A17W_RS09960 or WP_000144110.1

3. a-galactosidase (melibiose) (GALS3), EC 3.2.1.22
   Water + Melibiose => D-Galactose + D-glucose  (cytosol)
   Genes: A17W_RS08700

4. a-galactosidase (stachyose) (STYSGH), EC 3.2.1.22
   Water + Stachyose <=> D-Galactose + Raffinose  (cytosol)
   Genes: A17W_RS08700

5. Raffinose galactohydrolase (RAFGH), EC 3.2.1.22
   Water + Raffinose => D-Galactose + Sucrose  (cytosol)
   Genes: A17W_RS08700

Genes: A17W_RS04935, A17W_RS09960, WP_000144110.1, A17W_RS08700